SRR9222132.asm1 (Gibbons-Lab/2021_microbiome_course_data): Butanoate metabolism
Organism: an organism or community that the file does not name
16 reactions and 15 genes.
The model file names no subsystems; reactions are grouped by the subsystem or pathway that their identifiers have in BiGG, VMH, KEGG or MetaCyc, so a group may be only a fragment of its pathway.

reaction | equation | compartment | EC | gene rule | PMID
Alcohol dehydrogenase (butanol) NADP depnedent | Butanol + NADP+ → Butanal + H+ + NADPH | cytosol | 1.1.1.-, 1.1.1.1, 1.1.1.188, 1.1.1.2, 1.1.1.21 | k141_75_78 | -
Butanol synthase | Butanal + H+ + NADH ⇌ 1-Butanol + NAD+ | cytosol | 1.1.1.- | k141_11_3 or k141_35_23 or k141_75_78 | -
Butanol synthase (NADPH) | Butanal + H+ + NADPH → 1-Butanol + NADP+ | cytosol | 1.1.1.-, 1.1.1.1, 1.1.1.188, 1.1.1.2, 1.1.1.21 | k141_75_78 | -
3-HYDROXYBUTYRATE-DEHYDROGENASE-RXN | (R)-3-Hydroxybutanoate + NAD+ ⇌ Acetoacetate + H+ + NADH | cytosol | 1.1.1.30 | k141_72_165 | -
BNOCA | Butanoyl-CoA + H+ + NADPH → Butanal + CoA + NADP+ | cytosol | - | k141_75_78 | -
Butyryl-coA reductase (NADH) | Butanoyl-CoA + H+ + NADH → Butanal + CoA + NAD+ | cytosol | 1.2.1.10, 1.2.1.57, 1.2.1.87 | k141_75_78 | -
R R  butanediol dehydrogenase | R R 2 3 Butanediol + NAD+ ⇌ R Acetoin + H+ + NADH | cytosol | 1.1.1.4 | k141_104_47 or k141_35_23 | -
Acetoin dehydrogenase | R Acetoin + NAD+ → Diacetyl + H+ + NADH | cytosol | 1.1.1.303 | k141_35_23 | -
ACTD_1 | Diacetyl + NADH + H+ → R Acetoin + NAD+ | cytosol | - | k141_114_15 | -
Acetoin dehydrogenase | R Acetoin + NADP+ → Diacetyl + H+ + NADPH | cytosol | - | k141_35_23 | -
SAOR | Diacetyl + NADH + H+ → S-acetoin + NAD+ | cytosol | - | k141_114_15 | -
AAAN | Acetaldehyde + Acetyl-CoA + H+ + NADH ⇌ S-acetoin + CoA + NAD+ | cytosol | - | k141_35_128 and k141_35_129 and k141_35_130 and k141_35_131 | -
Butyrate kinase | ATP + Butyrate (n-C4:0) ⇌ ADP + Butanoyl phosphate | cytosol | 2.7.2.7 | - | -
Phosphate butyryltransferase | Butanoyl-CoA + Phosphate ⇌ Butanoyl phosphate + CoA | cytosol | 2.3.1.19 | k141_122_45 | -
HCO3 equilibration reaction | CO2 + H2O ⇌ H+ + Bicarbonate | cytosol | 4.2.1.1 | k141_104_2 or k141_74_168 or k141_75_20 (can also be spontaneous) | -
HMGL_2 | Hydroxymethylglutaryl CoA → Acetoacetate + Acetyl-CoA | cytosol | - | k141_114_9 | -

Genes: k141_35_128, k141_35_129, k141_35_130, k141_35_131, k141_35_23, k141_114_15, k141_75_78, k141_72_165, k141_104_47, k141_11_3, k141_104_2, k141_74_168, k141_75_20, k141_114_9, k141_122_45